# Galactose metabolism - Mycolicibacterium smegmatis INHR1
KEGG pathway msn00052
Organism: Mycolicibacterium smegmatis INHR1 (Prokaryotes > Bacteria > Actinomycetota > Mycolicibacterium)
Genes are placed on KEGG's reference pathway by orthology. The organism may not use every step.
Class: Metabolism > Carbohydrate metabolism

## Galactonate degradation, De Ley-Doudoroff pathway, galactonate => glycerate-3P (module M00552, complete in this genome)
(1) D-Galactonate => 2-Dehydro-3-deoxy-D-galactonate. D-Galactonate <=> 2-Dehydro-3-deoxy-D-galactonate + H2O (R03033, EC 4.2.1.6). Catalysed by galactonate dehydratase: LI99_30545.
(2) 2-Dehydro-3-deoxy-D-galactonate => 2-Dehydro-3-deoxy-6-phospho-D-galactonate. ATP + 2-Dehydro-3-deoxy-D-galactonate <=> ADP + 2-Dehydro-3-deoxy-6-phospho-D-galactonate (R03387, EC 2.7.1.58). Catalysed by 2-dehydro-3-deoxygalactonokinase: LI99_30535.
(3) 2-Dehydro-3-deoxy-6-phospho-D-galactonate => D-Glyceraldehyde 3-phosphate. 2-Dehydro-3-deoxy-6-phospho-D-galactonate <=> Pyruvate + D-Glyceraldehyde 3-phosphate (R01064, EC 4.1.2.21). Catalysed by 2-dehydro-3-deoxyphosphogalactonate aldolase: LI99_30540.
(4) D-Glyceraldehyde 3-phosphate => 3-Phospho-D-glyceroyl phosphate. D-Glyceraldehyde 3-phosphate + Orthophosphate + NAD+ <=> 3-Phospho-D-glyceroyl phosphate + NADH + H+ (R01061, EC 1.2.1.12). Catalysed by glyceraldehyde 3-phosphate dehydrogenase (phosphorylating): LI99_15350.
(5) 3-Phospho-D-glyceroyl phosphate => 3-Phospho-D-glycerate. ATP + 3-Phospho-D-glycerate <=> ADP + 3-Phospho-D-glyceroyl phosphate (R01512, EC 2.7.2.3). Catalysed by phosphoglycerate kinase: pgk (LI99_15355).

## UDP-Galf biosynthesis, UDP-Glc => UDP-Galf (module M01004, complete in this genome)
(1) UDP-glucose <=> UDP-alpha-D-galactose (R00291, EC 5.1.3.2). Catalysed by UDP-glucose 4-epimerase: LI99_04695, LI99_29595, LI99_30380.
(2) UDP-alpha-D-galactose <=> UDP-alpha-D-galactofuranose (R00505, EC 5.4.99.9). Catalysed by UDP-galactopyranose mutase: LI99_31660.

## Galactose degradation, Leloir pathway, galactose => alpha-D-glucose-1P (module M00632, partly present)
(1) D-Galactose <=> alpha-D-Galactose (R10619, EC 5.1.3.3). Catalysed by aldose 1-epimerase: LI99_03565.
(2) alpha-D-Galactose => alpha-D-Galactose 1-phosphate. ATP + alpha-D-Galactose <=> ADP + alpha-D-Galactose 1-phosphate (R01092, EC 2.7.1.6). Catalysed by galactokinase: LI99_18360.
(3) alpha-D-Galactose 1-phosphate + UDP-glucose <=> UDP-alpha-D-galactose + D-Glucose 1-phosphate. Reaction R00955. No gene is listed for this step.
(4) UDP-alpha-D-galactose <=> UDP-glucose. Reaction R00291 (LI99_04695, LI99_29595, LI99_30380), as in step 1 of module M01004.

## Further reactions
  D-Tagatose 6-phosphate <=> D-Tagatose 1,6-bisphosphate. D-Tagatose 6-phosphate + ATP <=> D-Tagatose 1,6-bisphosphate + ADP (R03236, EC 2.7.1.11). Catalysed by ATP-dependent phosphofructokinase / diphosphate-dependent phosphofructokinase: LI99_11765.
  D-Tagatose 1,6-bisphosphate <=> Glycerone phosphate + D-Glyceraldehyde 3-phosphate (R01069, EC 4.1.2.40). Catalysed by tagatose 1,6-diphosphate aldolase GatY/KbaY: LI99_04465; D-tagatose-1,6-bisphosphate aldolase subunit GatZ/KbaZ: LI99_02525.
  D-Galactose <=> D-Tagatose (R13545, EC 5.3.1.4). Catalysed by L-arabinose isomerase: LI99_08565.
  alpha-D-Glucose <=> alpha-D-Glucose 6-phosphate. ATP + alpha-D-Glucose <=> ADP + alpha-D-Glucose 6-phosphate (R01786, EC 2.7.1.2). Catalysed by glucokinase: LI99_06795.
  alpha-D-Galactosyl-(1->3)-1D-myo-inositol <=> D-Galactose + myo-Inositol. alpha-D-Galactosyl-(1->3)-1D-myo-inositol + H2O <=> myo-Inositol + D-Galactose (R01194, EC 3.2.1.22). Catalysed by alpha-galactosidase: LI99_02545.
  Raffinose => Sucrose. Raffinose + H2O <=> D-Galactose + Sucrose (R01103, EC 3.2.1.22). Catalysed by alpha-galactosidase: LI99_02545.
  Sucrose => D-Glucose + D-Fructose. Sucrose + H2O <=> D-Fructose + D-Glucose (R00801, EC 3.2.1.20). Catalysed by alpha-glucosidase: LI99_23225.
  Melibiose => D-Galactose + D-Glucose. Melibiose + H2O <=> D-Galactose + D-Glucose (R01101, EC 3.2.1.22). Catalysed by alpha-galactosidase: LI99_02545.
  Stachyose => D-Galactose + Raffinose. Stachyose + H2O <=> Raffinose + D-Galactose (R03634, EC 3.2.1.22). Catalysed by alpha-galactosidase: LI99_02545.
  D-Gal alpha 1->6D-Gal alpha 1->6D-Glucose => Melibiose + D-Galactose. D-Gal alpha 1->6D-Gal alpha 1->6D-Glucose + H2O <=> D-Galactose + Melibiose (R05549, EC 3.2.1.22). Catalysed by alpha-galactosidase: LI99_02545.
  D-Glucose 1-phosphate <=> UDP-glucose. UTP + D-Glucose 1-phosphate <=> Diphosphate + UDP-glucose (R00289, EC 2.7.7.9). Catalysed by UTP--glucose-1-phosphate uridylyltransferase: LI99_27045.
  D-Glucose 1-phosphate <=> alpha-D-Glucose 6-phosphate (R00959, EC 5.4.2.2). Catalysed by phosphoglucomutase: LI99_10640.
  3-beta-D-Galactosyl-sn-glycerol <=> Glycerol + D-Galactose. 3-beta-D-Galactosyl-sn-glycerol + H2O <=> D-Galactose + Glycerol (R01104, EC 3.2.1.22). Catalysed by alpha-galactosidase: LI99_02545.
  Epimelibiose <=> D-Mannose + D-Galactose. Epimelibiose + H2O <=> D-Mannose + D-Galactose (R01329, EC 3.2.1.22). Catalysed by alpha-galactosidase: LI99_02545.
  Melibiitol <=> D-Sorbitol + D-Galactose. Melibiitol + H2O <=> D-Sorbitol + D-Galactose (R02926, EC 3.2.1.22). Catalysed by alpha-galactosidase: LI99_02545.
  D-Galactosamine 6-phosphate => D-Tagatose 6-phosphate. D-Galactosamine 6-phosphate + H2O <=> D-Tagatose 6-phosphate + Ammonia (R08365, EC 3.5.99.-). Catalysed by D-galactosamine 6-phosphate deaminase/isomerase: LI99_02530.

## Modules complete in this genome
  Galactonate degradation, De Ley-Doudoroff pathway, galactonate => glycerate-3P (M00552)
  UDP-Galf biosynthesis, UDP-Glc => UDP-Galf (M01004)
